One subsystem of Gut microbiome atlas model msp_0380, a genome-scale metabolic model of Streptococcus salivarius (metagenomic species pangenome msp_0380): 15 reactions.
The model file names no subsystems; reactions are grouped by the subsystem or pathway that their identifiers have in BiGG, VMH, KEGG or MetaCyc, so a group may be only a fragment of its pathway.

- NADPH + NH3 + 2-Oxoglutarate + H+ => H2O + NADP + L-Glutamate in the cytosol. L-Glutamate:NADP+ oxidoreductase (deaminating) (EC 1.4.1.3, 1.4.1.4), no gene assigned.
- ATP + NH3 + L-Glutamate => ADP + Phosphate + L-Glutamine + H+ in the cytosol. L-Glutamate:ammonia ligase (ADP-forming) (EC 6.3.1.2), no gene assigned.
- NADH + 2-Oxoglutarate + L-Glutamine + H+ => NAD + 2 L-Glutamate in the cytosol. L-glutamate:NAD+ oxidoreductase (transaminating) (EC 1.4.1.14), no gene assigned.
- 2-Oxoglutarate + L-Alanine <=> Pyruvate + L-Glutamate in the cytosol. L-Alanine:2-oxoglutarate aminotransferase (EC 2.6.1.2), no gene assigned.
- NADH + NH3 + Pyruvate + H+ => H2O + NAD + L-Alanine in the cytosol. L-Alanine:NAD+ oxidoreductase (deaminating) (EC 1.4.1.1), no gene assigned.
- 2-Oxoglutarate + L-Aspartate <=> L-Glutamate + Oxaloacetate in the cytosol. L-Aspartate:2-oxoglutarate aminotransferase (EC 2.6.1.1), no gene assigned.
- NADPH + 2-Oxoglutarate + L-Glutamine + H+ => NADP + 2 L-Glutamate in the cytosol. L-Glutamate:NADP+ oxidoreductase (transaminating) (EC 1.4.1.13), no gene assigned.
- H2O + L-Glutamine => NH3 + L-Glutamate in the cytosol. L-Glutamine amidohydrolase (EC 3.5.1.2, 3.5.1.38, 6.3.5.5), no gene assigned.
- H2O + ATP + L-Aspartate + L-Glutamine => PPi + AMP + L-Glutamate + L-Asparagine in the cytosol. L-aspartate:L-glutamine amido-ligase (AMP-forming) (EC 6.3.5.4), no gene assigned.
- H2O + L-Asparagine => NH3 + L-Aspartate in the cytosol. L-Asparagine amidohydrolase (EC 3.5.1.1, 3.5.1.38), no gene assigned.
- H2O + O2 + L-Aspartate => NH3 + H2O2 + Oxaloacetate in the cytosol. L-Aspartic acid:oxygen oxidoreductase (deaminating) (EC 1.4.3.2, 1.4.3.16), no gene assigned.
- ATP + NH3 + L-Aspartate => PPi + AMP + L-Asparagine in the cytosol. L-Aspartate:ammonia ligase (AMP-forming) (EC 6.3.1.1), no gene assigned.
- ATP + L-Aspartate + Citrulline <=> PPi + AMP + L-Argininosuccinate in the cytosol. L-Citrulline:L-aspartate ligase (AMP-forming) (EC 6.3.4.5), no gene assigned.
- L-Argininosuccinate => L-Arginine + Fumarate in the cytosol. N-(L-Argininosuccinate) arginie-lyase (EC 4.3.2.1), no gene assigned.
- L-Glutamine + D-fructose-6-phosphate => L-Glutamate + D-Glucosamine phosphate in the cytosol. L-Glutamine:D-fructose-6-phosphate aminotransferase (hexose (EC 2.6.1.16), no gene assigned.

Subsystem: Alanine, aspartate and glutamate metabolism